One subsystem of AGORA2 Kluyvera intermedia NBRC 102594 ATCC 33110, a genome-scale metabolic model of Kluyvera intermedia NBRC 102594 ATCC 33110, version 2.01: 8 reactions and 9 genes.
Reactions are grouped by the subsystem they have in other AGORA2 strains.

1. acetyl-CoA C-acyltransferase (butanoyl-CoA) (r), EC 2.3.1.16
   Acetyl-CoA + Butanoyl-CoA ⇌ 3-Oxohexanoyl-CoA + CoA  (cytoplasm)
   Genes: KIN01S_RS14515 or KIN01S_RS02025 or KIN01S_RS02845 or KIN01S_RS03445 or KIN01S_RS02025 or KIN01S_RS14515 or KIN01S_RS02845 or KIN01S_RS03795

2. acetyl-CoA C-acyltransferase (hexanoyl-CoA) (r), EC 2.3.1.16
   Acetyl-CoA + Hexanoyl-CoA (n-C6:0CoA) ⇌ 3-Oxooctanoyl-CoA + CoA  (cytoplasm)
   Genes: KIN01S_RS02025 or KIN01S_RS14515 or KIN01S_RS02845

3. acetyl-CoA C-acyltransferase (octanoyl-CoA) (r), EC 2.3.1.16
   Acetyl-CoA + Octanoyl-CoA (n-C8:0CoA) ⇌ 3-Oxodecanoyl-CoA + CoA  (cytoplasm)
   Genes: KIN01S_RS02845 or KIN01S_RS14515 or KIN01S_RS02025

4. acetyl-CoA C-acyltransferase (decanoyl-CoA) (r), EC 2.3.1.16
   Acetyl-CoA + Decanoyl-CoA (n-C10:0CoA) ⇌ 3-Oxododecanoyl-CoA + CoA  (cytoplasm)
   Genes: KIN01S_RS14515 or KIN01S_RS02025 or KIN01S_RS02845

5. acetyl-CoA C-acyltransferase (dodecanoyl-CoA) (r), EC 2.3.1.16
   Acetyl-CoA + Dodecanoyl-CoA (n-C12:0CoA) ⇌ 3-Oxotetradecanoyl-CoA + CoA  (cytoplasm)
   Genes: KIN01S_RS02845 or KIN01S_RS14515 or KIN01S_RS02025

6. acetyl-CoA C-acyltransferase (tetradecanoyl-CoA) (r), EC 2.3.1.16
   Acetyl-CoA + Tetradecanoyl-CoA (n-C14:0CoA) ⇌ 3-oxopalmitoyl-CoA(4-) + CoA  (cytoplasm)
   Genes: KIN01S_RS14515 or KIN01S_RS02025 or KIN01S_RS02845

7. Acetyl Coenzyme A Acp Transacylase, EC 2.3.1.38
   acyl carrier protein + Acetyl-CoA ⇌ Acetyl-ACP + CoA  (cytoplasm)
   Genes: KIN01S_RS15805 and KIN01S_RS15785

8. Malonyl Coenzyme A-Acp Transacylase, EC 2.3.1.85
   acyl carrier protein + Malonyl-CoA ⇌ CoA + Malonyl-[acyl-carrier protein]  (cytoplasm)
   Genes: KIN01S_RS09560 or KIN01S_RS15800

Subsystem: Fatty acid oxidation